gondoate biosynthesis (anaerobic) in an organism or community that the file does not name
Subsystem of GCA_000742135.1 (dienerlab/2026_strain_course), a genome-scale metabolic model of an organism or community that the file does not name. It holds 75 reactions and 13 genes.

1. Dodecanoyl-[acyl-carrier protein]:malonyl-CoA C-acyltransferase(decarboxylating, oxoacyl- and enoyl-reducing) (rxn05324_c0), EC 2.3.1.85, 2.3.1.86
   H+ + NADH + (2E)-Dodecenoyl-[acp] → NAD + Dodecanoyl-ACP  (cytosol)
   Genes: KN046818_1_1598 or KN046818_1_1806 or KN046818_1_2155 or KN046818_1_2691

2. dodecanoyl-[acyl-carrier-protein]:malonyl-[acyl-carrier-protein] C-acyltransferase (decarboxylating) (rxn05345_c0), EC 2.3.1.179, 2.3.1.41
   H+ + Dodecanoyl-ACP + Malonyl-acyl-carrierprotein- → CO2 + 3-oxotetradecanoyl-acp + ACP  (cytosol)
   Genes: KN046818_1_1558 or KN046818_1_1562 or KN046818_1_1598 or KN046818_1_2155 or KN046818_1_2198 or KN046818_1_2691 or KN046818_1_3887 or KN046818_1_4165

3. (3R)-3-Hydroxytetradecanoyl-[acyl-carrier-protein]:NADP+ oxidoreductase (rxn05342_c0), EC 2.3.1.85, 2.3.1.86
   NADP + HMA ⇌ H+ + NADPH + 3-oxotetradecanoyl-acp  (cytosol)
   Genes: KN046818_1_1560 or KN046818_1_1598 or KN046818_1_2153 or KN046818_1_2155 or KN046818_1_2691

4. (3R)-3-Hydroxybutanoyl-[acyl-carrier-protein] hydro-lyase (rxn05329_c0), EC 4.2.1.59
   (R)-3-Hydroxybutanoyl-[acyl-carrier protein] → H2O + But-2-enoyl-[acyl-carrier protein]  (cytosol)
   Genes: KN046818_1_1457 or KN046818_1_650

5. Butyryl-[acyl-carrier protein]:malonyl-CoA C-acyltransferase(decarboxylating, oxoacyl- and enoyl-reducing) (rxn05322_c0), EC 2.3.1.85, 2.3.1.86
   H+ + NADH + But-2-enoyl-[acyl-carrier protein] → NAD + Butyryl-ACP  (cytosol)
   Genes: KN046818_1_1598 or KN046818_1_1806 or KN046818_1_2155 or KN046818_1_2691

6. butyryl-[acyl-carrier protein]:malonyl-[acyl-carrier-protein] C-acyltransferase (decarboxylating) (rxn05346_c0), EC 2.3.1.179, 2.3.1.41
   H+ + Butyryl-ACP + Malonyl-acyl-carrierprotein- → CO2 + 3-Oxohexanoyl-[acp] + ACP  (cytosol)
   Genes: KN046818_1_1558 or KN046818_1_1562 or KN046818_1_1598 or KN046818_1_2155 or KN046818_1_2198 or KN046818_1_2691 or KN046818_1_3887 or KN046818_1_4165

7. (3R)-3-Hydroxyhexanoyl-[acyl-carrier-protein]:NADP+ oxidoreductase (rxn05337_c0), EC 2.3.1.85, 2.3.1.86
   NADP + D-3-Hydroxyhexanoyl-[acp] ⇌ H+ + NADPH + 3-Oxohexanoyl-[acp]  (cytosol)
   Genes: KN046818_1_1560 or KN046818_1_1598 or KN046818_1_2153 or KN046818_1_2155 or KN046818_1_2691

8. 3-hydroxyacyl-[acyl-carrier-protein] dehydratase (n-C4:0) (rxn07981_c0), EC 4.2.1.59
   (R)-3-Hydroxyacyl-[acyl-carrier protein] ⇌ H2O + But-2-enoyl-[acyl-carrier protein]  (cytosol)
   Genes: KN046818_1_1457 or KN046818_1_650

9. (3R)-3-Hydroxybutanoyl-[acyl-carrier-protein] hydro-lyase (rxn05330_c0), EC 2.3.1.85, 2.3.1.86
   D-3-Hydroxyhexanoyl-[acp] ⇌ H2O + (2E)-Hexenoyl-[acp]  (cytosol)
   Genes: KN046818_1_1457 or KN046818_1_1598 or KN046818_1_2155 or KN046818_1_2691 or KN046818_1_650

10. Hexanoyl-[acyl-carrier protein]:malonyl-CoA C-acyltransferase(decarboxylating, oxoacyl- and enoyl-reducing) (rxn05326_c0), EC 2.3.1.85, 2.3.1.86
   H+ + NADH + (2E)-Hexenoyl-[acp] → NAD + Hexanoyl-ACP  (cytosol)
   Genes: KN046818_1_1598 or KN046818_1_1806 or KN046818_1_2155 or KN046818_1_2691

11. hexanoyl-[acyl-carrier protein]:malonyl-[acyl-carrier-protein] C-acyltransferase (decarboxylating) (rxn05350_c0), EC 2.3.1.179, 2.3.1.41
   H+ + Hexanoyl-ACP + Malonyl-acyl-carrierprotein- → CO2 + 3-oxooctanoyl-acp + ACP  (cytosol)
   Genes: KN046818_1_1558 or KN046818_1_1562 or KN046818_1_1598 or KN046818_1_2155 or KN046818_1_2198 or KN046818_1_2691 or KN046818_1_3887 or KN046818_1_4165

12. (3R)-3-Hydroxyoctanoyl-[acyl-carrier-protein]:NADP+ oxidoreductase (rxn05341_c0), EC 2.3.1.85, 2.3.1.86
   NADP + (R)-3-Hydroxyoctanoyl-[acyl-carrier protein] ⇌ H+ + NADPH + 3-oxooctanoyl-acp  (cytosol)
   Genes: KN046818_1_1560 or KN046818_1_1598 or KN046818_1_2153 or KN046818_1_2155 or KN046818_1_2691

13. (3R)-3-Hydroxypalmitoyl-[acyl-carrier-protein] hydro-lyase (rxn05332_c0), EC 2.3.1.85, 2.3.1.86
   R-3-hydroxypalmitoyl-acyl-carrierprotein- ⇌ H2O + (2E)-Hexadecenoyl-[acp]  (cytosol)
   Genes: KN046818_1_1457 or KN046818_1_1598 or KN046818_1_2155 or KN046818_1_2691 or KN046818_1_650

14. Hexadecanoyl-[acyl-carrier protein]:malonyl-CoA C-acyltransferase(decarboxylating, oxoacyl- and enoyl-reducing) (rxn05328_c0), EC 2.3.1.85, 2.3.1.86
   H+ + NADH + (2E)-Hexadecenoyl-[acp] → NAD + hexadecanoyl-acp  (cytosol)
   Genes: KN046818_1_1598 or KN046818_1_1806 or KN046818_1_2155 or KN046818_1_2691

15. trans hexadecenoyl-[acp] reductase (rxn08392_c0), EC 1.3.1.9
   H+ + NADH + (2E)-Hexadecenoyl-[acp] → NAD + Palmitoyl-ACP  (cytosol)
   Genes: KN046818_1_1806

16. 3-oxoacyl-[acyl-carrier-protein] synthase (n-C18:0) (rxn08001_c0), EC 2.3.1.179, 2.3.1.41
   H+ + Malonyl-acyl-carrierprotein- + Palmitoyl-ACP → CO2 + ACP + 3-Oxooctadecanoyl-[acyl-carrier protein]  (cytosol)
   Genes: KN046818_1_1562 or KN046818_1_2198 or KN046818_1_3887 or KN046818_1_4165

17. 3-oxoacyl-[acyl-carrier-protein] reductase (n-C18:0) (rxn07992_c0), EC 1.1.1.100
   H+ + NADPH + 3-Oxooctadecanoyl-[acyl-carrier protein] ⇌ NADP + R-3-Hydroxyoctadecanoyl-acyl-carrierprotein-  (cytosol)
   Genes: KN046818_1_1560 or KN046818_1_2153

18. 3-hydroxyacyl-[acyl-carrier-protein] dehydratase (n-C18:0) (rxn07979_c0), EC 4.2.1.59
   R-3-Hydroxyoctadecanoyl-acyl-carrierprotein- → H2O + trans-octadec-2-enoyl-[acyl-carrier protein]  (cytosol)
   Genes: KN046818_1_1457 or KN046818_1_650

19. (3R)-3-Hydroxybutanoyl-[acyl-carrier-protein] hydro-lyase (rxn05334_c0), EC 2.3.1.85, 2.3.1.86
   (R)-3-Hydroxyoctanoyl-[acyl-carrier protein] → H2O + (2E)-Octenoyl-[acp]  (cytosol)
   Genes: KN046818_1_1457 or KN046818_1_1598 or KN046818_1_2155 or KN046818_1_2691 or KN046818_1_650

20. Octanoyl-[acyl-carrier protein]:malonyl-CoA C-acyltransferase(decarboxylating, oxoacyl- and enoyl-reducing) (rxn05325_c0), EC 2.3.1.85, 2.3.1.86
   H+ + NADH + (2E)-Octenoyl-[acp] → NAD + Octanoyl-ACP  (cytosol)
   Genes: KN046818_1_1598 or KN046818_1_1806 or KN046818_1_2155 or KN046818_1_2691

21. Octanoyl-[acyl-carrier protein]:malonyl-[acyl-carrier-protein] C-acyltransferase (decarboxylating) (rxn05343_c0), EC 2.3.1.179, 2.3.1.41
   H+ + Octanoyl-ACP + Malonyl-acyl-carrierprotein- → CO2 + 3-oxodecanoyl-acp + ACP  (cytosol)
   Genes: KN046818_1_1558 or KN046818_1_1562 or KN046818_1_1598 or KN046818_1_2155 or KN046818_1_2198 or KN046818_1_2691 or KN046818_1_3887 or KN046818_1_4165

22. (3R)-3-Hydroxydecanoyl-[acyl-carrier-protein]:NADP+ oxidoreductase (rxn05338_c0), EC 2.3.1.85, 2.3.1.86
   H+ + NADPH + 3-oxodecanoyl-acp → NADP + (R)-3-Hydroxydecanoyl-[acyl-carrier protein]  (cytosol)
   Genes: KN046818_1_1560 or KN046818_1_1598 or KN046818_1_2153 or KN046818_1_2155 or KN046818_1_2691

23. (3R)-3-Hydroxybutanoyl-[acyl-carrier-protein] hydro-lyase (rxn05333_c0), EC 2.3.1.85, 2.3.1.86
   (R)-3-Hydroxydecanoyl-[acyl-carrier protein] ⇌ H2O + (2E)-Decenoyl-[acp]  (cytosol)
   Genes: KN046818_1_1457 or KN046818_1_1598 or KN046818_1_2155 or KN046818_1_2691 or KN046818_1_650

24. Decanoyl-[acyl-carrier protein]:malonyl-CoA C-acyltransferase(decarboxylating, oxoacyl- and enoyl-reducing) (rxn05327_c0), EC 2.3.1.85, 2.3.1.86
   H+ + NADH + (2E)-Decenoyl-[acp] → NAD + Decanoyl-ACP  (cytosol)
   Genes: KN046818_1_1598 or KN046818_1_1806 or KN046818_1_2155 or KN046818_1_2691

25. Decanoyl-[acyl-carrier protein]:malonyl-[acyl-carrier-protein] C-acyltransferase (decarboxylating) (rxn05348_c0), EC 2.3.1.179, 2.3.1.41
   H+ + Decanoyl-ACP + Malonyl-acyl-carrierprotein- → CO2 + 3-oxododecanoyl-acp + ACP  (cytosol)
   Genes: KN046818_1_1558 or KN046818_1_1562 or KN046818_1_1598 or KN046818_1_2155 or KN046818_1_2198 or KN046818_1_2691 or KN046818_1_3887 or KN046818_1_4165

26. (3R)-3-Hydroxydodecanoyl-[acyl-carrier-protein]:NADP+ oxidoreductase (rxn05340_c0), EC 2.3.1.85, 2.3.1.86
   NADP + D-3-Hydroxydodecanoyl-[acp] ⇌ H+ + NADPH + 3-oxododecanoyl-acp  (cytosol)
   Genes: KN046818_1_1560 or KN046818_1_1598 or KN046818_1_2153 or KN046818_1_2155 or KN046818_1_2691

27. (3R)-3-Hydroxypalmitoyl-[acyl-carrier-protein] hydro-lyase (rxn05335_c0), EC 2.3.1.85, 2.3.1.86
   HMA ⇌ H2O + (2E)-Tetradecenoyl-[acp]  (cytosol)
   Genes: KN046818_1_1457 or KN046818_1_1598 or KN046818_1_2155 or KN046818_1_2691 or KN046818_1_650

28. Tetradecanoyl-[acyl-carrier protein]:malonyl-CoA C-acyltransferase(decarboxylating, oxoacyl- and enoyl-reducing) (rxn05323_c0), EC 2.3.1.85, 2.3.1.86
   H+ + NADH + (2E)-Tetradecenoyl-[acp] → NAD + Myristoyl-ACP  (cytosol)
   Genes: KN046818_1_1598 or KN046818_1_1806 or KN046818_1_2155 or KN046818_1_2691

29. Tetradecanoyl-[acyl-carrier protein]:malonyl-[acyl-carrier-protein] C-acyltransferase (decarboxylating) (rxn05344_c0), EC 2.3.1.179, 2.3.1.41
   H+ + Myristoyl-ACP + Malonyl-acyl-carrierprotein- → CO2 + 3-oxohexadecanoyl-acp + ACP  (cytosol)
   Genes: KN046818_1_1558 or KN046818_1_1562 or KN046818_1_1598 or KN046818_1_2155 or KN046818_1_2198 or KN046818_1_2691 or KN046818_1_3887 or KN046818_1_4165

30. (3R)-3-Hydroxypalmitoyl-[acyl-carrier-protein]:NADP+ oxidoreductase (rxn05336_c0), EC 2.3.1.85, 2.3.1.86
   NADP + R-3-hydroxypalmitoyl-acyl-carrierprotein- ⇌ H+ + NADPH + 3-oxohexadecanoyl-acp  (cytosol)
   Genes: KN046818_1_1560 or KN046818_1_1598 or KN046818_1_2153 or KN046818_1_2155 or KN046818_1_2691

31. (3R)-3-Hydroxybutanoyl-[acyl-carrier protein]:NADP+ oxidoreductase (rxn05339_c0), EC 2.3.1.85, 2.3.1.86
   NADP + (R)-3-Hydroxybutanoyl-[acyl-carrier protein] ⇌ H+ + NADPH + Acetoacetyl-ACP  (cytosol)
   Genes: KN046818_1_1560 or KN046818_1_1598 or KN046818_1_2153 or KN046818_1_2155 or KN046818_1_2691

32. Acyl-[acyl-carrier-protein]:malonyl-[acyl-carrier-protein] C-acyltransferase (decarboxylating) (rxn05347_c0), EC 2.3.1.179, 2.3.1.41
   H+ + Malonyl-acyl-carrierprotein- + Acetyl-ACP → CO2 + Acetoacetyl-ACP + ACP  (cytosol)
   Genes: KN046818_1_1558 or KN046818_1_1562 or KN046818_1_1598 or KN046818_1_2155 or KN046818_1_2198 or KN046818_1_2691 or KN046818_1_3887 or KN046818_1_4165

33. 4-methyl-3-oxo-hexanoyl-ACP:NADP+ oxidoreductase (rxn05360_c0), EC 1.1.1.100
   H+ + NADPH + 4-methyl-3-oxo-hexanoyl-ACP ⇌ NADP + 4-methyl-3-hydroxy-hexanoyl-ACP  (cytosol)
   Genes: KN046818_1_1560 or KN046818_1_2153

34. 6-methyl-3-oxo-octanoyl-ACP:NADP+ oxidoreductase (rxn05364_c0), EC 1.1.1.100
   H+ + NADPH + 6-methyl-3-oxo-octanoyl-ACP ⇌ NADP + 6-methyl-3-hydroxy-octanoyl-ACP  (cytosol)
   Genes: KN046818_1_1560 or KN046818_1_2153

35. 8-methyl-3-oxo-decanoyl-ACP:NADP+ oxidoreductase (rxn05368_c0), EC 1.1.1.100
   H+ + NADPH + 8-methyl-3-oxo-decanoyl-ACP ⇌ NADP + 8-methyl-3-hydroxy-decanoyl-ACP  (cytosol)
   Genes: KN046818_1_1560 or KN046818_1_2153

36. 10-methyl-3-oxo-dodecanoyl-ACP:NADP+ oxidoreductase (rxn05372_c0), EC 1.1.1.100
   H+ + NADPH + 10-methyl-3-oxo-dodecanoyl-ACP ⇌ NADP + 10-methyl-3-hydroxy-dodecanoyl-ACP  (cytosol)
   Genes: KN046818_1_1560 or KN046818_1_2153

37. 12-methyl-3-oxo-tetra-decanoyl-ACP:NADP+ oxidoreductase (rxn05376_c0), EC 1.1.1.100
   H+ + NADPH + 12-methyl-3-oxo-tetra-decanoyl-ACP ⇌ NADP + 12-methyl-3-hydroxy-tetra-decanoyl-ACP  (cytosol)
   Genes: KN046818_1_1560 or KN046818_1_2153

38. 14-methyl-3-oxo-hexa-decanoyl-ACP:NADP+ oxidoreductase (rxn05380_c0), EC 1.1.1.100
   H+ + NADPH + 14-methyl-3-oxo-hexa-decanoyl-ACP ⇌ NADP + 14-methyl-3-hydroxy-hexa-decanoyl-ACP  (cytosol)
   Genes: KN046818_1_1560 or KN046818_1_2153

39. 5-methyl-3-oxo-hexanoyl-ACP:NADP+ oxidoreductase (rxn05385_c0), EC 1.1.1.100
   H+ + NADPH + 5-methyl-3-oxo-hexanoyl-ACP ⇌ NADP + 5-methyl-3-hydroxy-hexanoyl-ACP  (cytosol)
   Genes: KN046818_1_1560 or KN046818_1_2153

40. 7-methyl-3-oxo-octanoyl-ACP:NADP+ oxidoreductase (rxn05389_c0), EC 1.1.1.100
   H+ + NADPH + 7-methyl-3-oxo-octanoyl-ACP ⇌ NADP + 7-methyl-3-hydroxy-octanoyl-ACP  (cytosol)
   Genes: KN046818_1_1560 or KN046818_1_2153

41. 9-methyl-3-oxo-decanoyl-ACP:NADP+ oxidoreductase (rxn05393_c0), EC 1.1.1.100
   H+ + NADPH + 9-methyl-3-oxo-decanoyl-ACP ⇌ NADP + 9-methyl-3-hydroxy-decanoyl-ACP  (cytosol)
   Genes: KN046818_1_1560 or KN046818_1_2153

42. 11-methyl-3-oxo-dodecanoyl-ACP:NADP+ oxidoreductase (rxn05397_c0), EC 1.1.1.100
   H+ + NADPH + 11-methyl-3-oxo-dodecanoyl-ACP ⇌ NADP + 11-methyl-3-hydroxy-dodecanoyl-ACP  (cytosol)
   Genes: KN046818_1_1560 or KN046818_1_2153

43. 13-methyl-3-oxo-tetra-decanoyl-ACP:NADP+ oxidoreductase (rxn05401_c0), EC 1.1.1.100
   H+ + NADPH + 13-methyl-3-oxo-tetra-decanoyl-ACP ⇌ NADP + 13-methyl-3-hydroxy-tetra-decanoyl-ACP  (cytosol)
   Genes: KN046818_1_1560 or KN046818_1_2153

44. 15-methyl-3-oxo-hexa-decanoyl-ACP:NADP+ oxidoreductase (rxn05405_c0), EC 1.1.1.100
   H+ + NADPH + 15-methyl-3-oxo-hexa-decanoyl-ACP ⇌ NADP + 15-methyl-3-hydroxy-hexa-decanoyl-ACP  (cytosol)
   Genes: KN046818_1_1560 or KN046818_1_2153

45. 4-methyl-3-oxo-pentanoyl-ACP:NADP+ oxidoreductase (rxn05410_c0), EC 1.1.1.100
   H+ + NADPH + 4-methyl-3-oxo-pentanoyl-ACP ⇌ NADP + 4-methyl-3-hydroxy-pentanoyl-ACP  (cytosol)
   Genes: KN046818_1_1560 or KN046818_1_2153

46. 6-methyl-3-oxo-heptanoyl-ACP:NADP+ oxidoreductase (rxn05414_c0), EC 1.1.1.100
   H+ + NADPH + 6-methyl-3-oxo-heptanoyl-ACP ⇌ NADP + 6-methyl-3-hydroxy-heptanoyl-ACP  (cytosol)
   Genes: KN046818_1_1560 or KN046818_1_2153

47. 8-methyl-3-oxo-nonanoyl-ACP:NADP+ oxidoreductase (rxn05418_c0), EC 1.1.1.100
   H+ + NADPH + 8-methyl-3-oxo-nonanoyl-ACP ⇌ NADP + 8-methyl-3-hydroxy-nonanoyl-ACP  (cytosol)
   Genes: KN046818_1_1560 or KN046818_1_2153

48. 10-methyl-3-oxo-undecanoyl-ACP:NADP+ oxidoreductase (rxn05422_c0), EC 1.1.1.100
   H+ + NADPH + 10-methyl-3-oxo-undecanoyl-ACP ⇌ NADP + 10-methyl-3-hydroxy-undecanoyl-ACP  (cytosol)
   Genes: KN046818_1_1560 or KN046818_1_2153

49. 12-methyl-3-oxo-tridecanoyl-ACP:NADP+ oxidoreductase (rxn05426_c0), EC 1.1.1.100
   H+ + NADPH + 12-methyl-3-oxo-tridecanoyl-ACP ⇌ NADP + 12-methyl-3-hydroxy-tridecanoyl-ACP  (cytosol)
   Genes: KN046818_1_1560 or KN046818_1_2153

50. 14-methyl-3-oxo-pentadecanoyl-ACP:NADP+ oxidoreductase (rxn05430_c0), EC 1.1.1.100
   H+ + NADPH + 14-methyl-3-oxo-pentadecanoyl-ACP ⇌ NADP + 14-methyl-3-hydroxy-pentadecanoyl-ACP  (cytosol)
   Genes: KN046818_1_1560 or KN046818_1_2153

51. 3-Hydroxyoctodecanoyl-ACP:NADP+ oxidoreductase (rxn05461_c0), EC 1.1.1.100
   H+ + NADPH + 3-Oxooctodecanoyl-ACP ⇌ NADP + 3-Hydroxyoctodecanoyl-ACP  (cytosol)
   Genes: KN046818_1_1560 or KN046818_1_2153

52. acyl-[acyl-carrier-protein]:NAD+ oxidoreductase (rxn05994_c0), EC 1.3.1.9
   H+ + NADH + trans-2,3-Dehydroacyl-[acyl-carrier protein] → NAD + Acyl-[acyl-carrier protein]  (cytosol)
   Genes: KN046818_1_1806

53. (3R)-3-Hydroxypalmitoyl-[acyl-carrier protein] hydro-lyase (rxn06698_c0), EC 4.2.1.59
   R-3-hydroxypalmitoyl-acyl-carrierprotein- ⇌ H2O + 2-Hexadecenoyl-[acyl-carrier protein]  (cytosol)
   Genes: KN046818_1_1457 or KN046818_1_650

54. rxn07579 (rxn07579_c0), EC 1.3.1.9
   H+ + NADH + (2E)-Octadecenoyl-[acp] → NAD + Stearoyl-[acyl-carrier protein]  (cytosol)
   Genes: KN046818_1_1806

55. 3-oxoacyl-[acyl-carrier-protein] synthase (n-C12:1) (rxn07997_c0), EC 2.3.1.179, 2.3.1.41
   H+ + Malonyl-acyl-carrierprotein- + cis-dec-3-enoyl-[acyl-carrier protein] → CO2 + ACP + 3-oxo-cis-dodec-5-enoyl-[acyl-carrier protein]  (cytosol)
   Genes: KN046818_1_1562 or KN046818_1_2198 or KN046818_1_3887 or KN046818_1_4165

56. 3-oxoacyl-[acyl-carrier-protein] reductase (n-C12:1) (rxn07987_c0), EC 1.1.1.100
   H+ + NADPH + 3-oxo-cis-dodec-5-enoyl-[acyl-carrier protein] ⇌ NADP + (R)-3-hydroxy-cis-dodec-5-enoyl-[acyl-carrier protein]  (cytosol)
   Genes: KN046818_1_1560 or KN046818_1_2153

57. 3-hydroxyacyl-[acyl-carrier-protein] dehydratase (n-C12:1) (rxn07976_c0), EC 4.2.1.59
   (R)-3-hydroxy-cis-dodec-5-enoyl-[acyl-carrier protein] → H2O + trans-3-cis-5-dodecenoyl-[acyl-carrier protein]  (cytosol)
   Genes: KN046818_1_1457 or KN046818_1_650

58. enoyl-[acyl-carrier-protein] reductase (NADH) (n-C12:1) (rxn08386_c0), EC 1.3.1.9
   H+ + NADH + trans-3-cis-5-dodecenoyl-[acyl-carrier protein] ⇌ NAD + cis-dodec-5-enoyl-[acyl-carrier protein]  (cytosol)
   Genes: KN046818_1_1806

59. 3-oxoacyl-[acyl-carrier-protein] synthase (n-C14:1) (rxn07998_c0), EC 2.3.1.179, 2.3.1.41
   H+ + Malonyl-acyl-carrierprotein- + cis-dodec-5-enoyl-[acyl-carrier protein] → CO2 + ACP + 3-oxo-cis-myristol-7-eoyl-[acyl-carrier protein]  (cytosol)
   Genes: KN046818_1_1562 or KN046818_1_2198 or KN046818_1_3887 or KN046818_1_4165

60. 3-oxoacyl-[acyl-carrier-protein] reductase (n-C14:1) (rxn07989_c0), EC 1.1.1.100
   H+ + NADPH + 3-oxo-cis-myristol-7-eoyl-[acyl-carrier protein] ⇌ NADP + (R)-3-hydroxy-cis-myristol-7-eoyl-[acyl-carrier protein]  (cytosol)
   Genes: KN046818_1_1560 or KN046818_1_2153

61. 3-hydroxyacyl-[acyl-carrier-protein] dehydratase (n-C14:1) (rxn07977_c0), EC 4.2.1.59
   (R)-3-hydroxy-cis-myristol-7-eoyl-[acyl-carrier protein] → H2O + trans-3-cis-7-myristoleoyl-[acyl-carrier protein]  (cytosol)
   Genes: KN046818_1_1457 or KN046818_1_650

62. enoyl-[acyl-carrier-protein] reductase (NADH) (n-C14:1) (rxn08390_c0), EC 1.3.1.9
   H+ + NADH + trans-3-cis-7-myristoleoyl-[acyl-carrier protein] ⇌ NAD + Tetradecenoyl-ACP  (cytosol)
   Genes: KN046818_1_1806

63. 3-oxoacyl-[acyl-carrier-protein] synthase (n-C16:1) (rxn08000_c0), EC 2.3.1.179, 2.3.1.41
   H+ + Malonyl-acyl-carrierprotein- + Tetradecenoyl-ACP → CO2 + ACP + 3-oxo-cis-palm-9-eoyl-[acyl-carrier protein]  (cytosol)
   Genes: KN046818_1_1562 or KN046818_1_2198 or KN046818_1_3887 or KN046818_1_4165

64. 3-oxoacyl-[acyl-carrier-protein] reductase (n-C16:1) (rxn07991_c0), EC 1.1.1.100
   H+ + NADPH + 3-oxo-cis-palm-9-eoyl-[acyl-carrier protein] ⇌ NADP + (R)-3-hydroxy-cis-palm-9-eoyl-[acyl-carrier protein]  (cytosol)
   Genes: KN046818_1_1560 or KN046818_1_2153

65. 3-hydroxyacyl-[acyl-carrier-protein] dehydratase (n-C16:1) (rxn07978_c0), EC 4.2.1.59
   (R)-3-hydroxy-cis-palm-9-eoyl-[acyl-carrier protein] → H2O + trans-3-cis-9-palmitoleoyl-[acyl-carrier protein]  (cytosol)
   Genes: KN046818_1_1457 or KN046818_1_650

66. enoyl-[acyl-carrier-protein] reductase (NADH) (n-C16:1) (rxn08394_c0), EC 1.3.1.9
   H+ + NADH + trans-3-cis-9-palmitoleoyl-[acyl-carrier protein] ⇌ NAD + Hexadecenoyl-ACP  (cytosol)
   Genes: KN046818_1_1806

67. 3-oxoacyl-[acyl-carrier-protein] synthase (n-C18:1) (rxn08002_c0), EC 2.3.1.179, 2.3.1.41
   H+ + Malonyl-acyl-carrierprotein- + Hexadecenoyl-ACP → CO2 + ACP + 3-oxo-cis-vacc-11-enoyl-[acyl-carrier protein]  (cytosol)
   Genes: KN046818_1_1562 or KN046818_1_2198 or KN046818_1_3887 or KN046818_1_4165

68. 3-oxoacyl-[acyl-carrier-protein] reductase (n-C18:1) (rxn07993_c0), EC 1.1.1.100
   H+ + NADPH + 3-oxo-cis-vacc-11-enoyl-[acyl-carrier protein] ⇌ NADP + (R)-3-hydroxy-cis-vacc-11-enoyl-[acyl-carrier protein]  (cytosol)
   Genes: KN046818_1_1560 or KN046818_1_2153

69. 3-hydroxyacyl-[acyl-carrier-protein] dehydratase (n-C18:1) (rxn07980_c0), EC 4.2.1.59
   (R)-3-hydroxy-cis-vacc-11-enoyl-[acyl-carrier protein] → H2O + trans-3-cis-11-vacceoyl-[acyl-carrier protein]  (cytosol)
   Genes: KN046818_1_1457 or KN046818_1_650

70. enoyl-[acyl-carrier-protein] reductase (NADH) (n-C18:1) (rxn08398_c0), EC 1.3.1.9
   H+ + NADH + trans-3-cis-11-vacceoyl-[acyl-carrier protein] ⇌ NAD + Octadecenoyl-ACP  (cytosol)
   Genes: KN046818_1_1806

71. b-ketoacyl synthetase (Iso-C14:0) (rxn13667_c0), EC 2.3.1.179, 2.3.1.41
   12 H+ + 8 NADPH + 4 Malonyl-acyl-carrierprotein- + Iso-C6:0 ACP → 4 H2O + 4 CO2 + 8 NADP + 4 ACP + Iso-C14:0 ACP  (cytosol)
   Genes: KN046818_1_1562 or KN046818_1_2198 or KN046818_1_3887 or KN046818_1_4165

72. b-ketoacyl synthetase (Iso-C15:0) (rxn13668_c0), EC 2.3.1.179, 2.3.1.41
   12 H+ + 8 NADPH + 4 Malonyl-acyl-carrierprotein- + Iso-C7:0 ACP → 4 H2O + 4 CO2 + 8 NADP + 4 ACP + iso-C15:0 ACP  (cytosol)
   Genes: KN046818_1_1562 or KN046818_1_2198 or KN046818_1_3887 or KN046818_1_4165

73. b-ketoacyl synthetase (C15:0) (rxn13669_c0), EC 2.3.1.179, 2.3.1.41
   15 H+ + 10 NADPH + 5 Malonyl-acyl-carrierprotein- + Fatty Acid (n-C5:0 ACP) → 5 H2O + 5 CO2 + 10 NADP + 5 ACP + pentadecanoyl-ACP (n-C15:0ACP)  (cytosol)
   Genes: KN046818_1_1562 or KN046818_1_2198 or KN046818_1_3887 or KN046818_1_4165

74. b-ketoacyl synthetase (Iso-C16:0) (rxn13671_c0), EC 2.3.1.179, 2.3.1.41
   15 H+ + 10 NADPH + 5 Malonyl-acyl-carrierprotein- + Iso-C6:0 ACP → 5 H2O + 5 CO2 + 10 NADP + 5 ACP + Iso-C16:0 ACP  (cytosol)
   Genes: KN046818_1_1562 or KN046818_1_2198 or KN046818_1_3887 or KN046818_1_4165

75. b-ketoacyl synthetase (C17:0) (rxn13673_c0), EC 2.3.1.179, 2.3.1.41
   18 H+ + 12 NADPH + 6 Malonyl-acyl-carrierprotein- + Fatty Acid (n-C5:0 ACP) → 6 H2O + 6 CO2 + 12 NADP + 6 ACP + heptadecanoyl-ACP (n-C17:0ACP)  (cytosol)
   Genes: KN046818_1_1562 or KN046818_1_2198 or KN046818_1_3887 or KN046818_1_4165